Lactobacillus delbrueckii subsp. bulgaricus strain CRL871 (Tjmoutinho/Lactobacillus): Fatty acid elongation
Organism: Lactobacillus delbrueckii subsp. bulgaricus
6 reactions and 3 genes.
The model file names no subsystems; reactions are grouped by the subsystem or pathway that their identifiers have in BiGG, VMH, KEGG or MetaCyc, so a group may be only a fragment of its pathway.

1. Hexanoyl-CoA:acetyl-CoA C-acyltransferase, EC 2.3.1.16
   Acetyl-CoA + Hexanoyl-CoA ⇌ CoA + 3-Oxooctanoyl-CoA  (cytosol)
   Genes: 1585_._12_._peg_._193 or 1585_._12_._peg_._194 or 1585_._12_._peg_._824

2. Octanoyl-CoA:acetyl-CoA C-acyltransferase, EC 2.3.1.16
   Acetyl-CoA + Octanoyl-CoA ⇌ CoA + 3-Oxodecanoyl-CoA  (cytosol)
   Genes: 1585_._12_._peg_._193 or 1585_._12_._peg_._194 or 1585_._12_._peg_._824

3. myristoyl-CoA:acetylCoA C-myristoyltransferase, EC 2.3.1.155, 2.3.1.16
   Acetyl-CoA + Myristoyl-CoA ⇌ CoA + 3-Oxopalmitoyl-CoA  (cytosol)
   Genes: 1585_._12_._peg_._193 or 1585_._12_._peg_._194 or 1585_._12_._peg_._824

4. Decanoyl-CoA:acetyl-CoA C-acyltransferase, EC 2.3.1.16
   Acetyl-CoA + Decanoyl-CoA ⇌ CoA + 3-Oxododecanoyl-CoA  (cytosol)
   Genes: 1585_._12_._peg_._193 or 1585_._12_._peg_._194 or 1585_._12_._peg_._824

5. butanoyl-CoA:acetyl-CoA C-butanoyltransferase, EC 2.3.1.16, 2.3.1.9
   Acetyl-CoA + Butyryl-CoA ⇌ CoA + 3-Oxohexanoyl-CoA  (cytosol)
   Genes: (1585_._12_._peg_._193 or 1585_._12_._peg_._194 or 1585_._12_._peg_._824) or (1585_._12_._peg_._193 or 1585_._12_._peg_._194 or 1585_._12_._peg_._824)

6. Lauroyl-CoA:acetyl-CoA C-acyltransferase, EC 2.3.1.16
   Acetyl-CoA + Lauroyl-CoA ⇌ CoA + 3-Oxotetradecanoyl-CoA  (cytosol)
   Genes: 1585_._12_._peg_._193 or 1585_._12_._peg_._194 or 1585_._12_._peg_._824

Genes: 1585_._12_._peg_._193, 1585_._12_._peg_._194, 1585_._12_._peg_._824